# Carbapenem biosynthesis - Haemophilus influenzae CGSHiCZ412602
KEGG pathway hia00332
Organism: Haemophilus influenzae CGSHiCZ412602 (Prokaryotes > Bacteria > other Gammaproteobacteria > Haemophilus)
The steps and any description are KEGG's general ones. This genome's genes are matched to them by orthology.
Class: Metabolism > Biosynthesis of other secondary metabolites

Carbapenems are broad-spectrum beta-lactam antibiotics, which are often considered as the antibiotics of last resort. A naturally occurring carbapenem, thienamycin, was first discovered in Streptomyces cattleya. This diagram shows how a simple carbapenem, carbapenem-3-carboxylate, is synthesized from malonyl-CoA and pyrroline-5-carboxylate. For structurally complex carbapenems, such as thienamycin, olivanic acid, epi-thienamycin and carbapenems of the OA-6129 group, uncertainty remains about the mechanism and timing for the inversion of the C-5 carbapenam bridgehead, the desaturation of the C-2/C-3 bond and the attachment of the C-2 and C-6 side chains.

## Reactions
  L-Glutamate => L-Glutamyl 5-phosphate. ATP + L-Glutamate <=> ADP + L-Glutamyl 5-phosphate (R00239, EC 2.7.2.11). Catalysed by glutamate 5-kinase: H733_1543.
  L-Glutamyl 5-phosphate => L-Glutamate 5-semialdehyde. L-Glutamate 5-semialdehyde + Orthophosphate + NADP+ <=> L-Glutamyl 5-phosphate + NADPH + H+ (R03313, EC 1.2.1.41). Catalysed by glutamate-5-semialdehyde dehydrogenase: H733_0857.
